One subsystem of Prokaryote_Universal (emmamglass/reconstructor), a genome-scale metabolic model of an organism or community that the file does not name: 6 reactions.
The model file names no subsystems; reactions are grouped by the subsystem or pathway that their identifiers have in BiGG, VMH, KEGG or MetaCyc, so a group may be only a fragment of its pathway.

- Geranylgeranyl diphosphate + Homogentisate => CO2 + PPi + 2-methyl-6-[(2E,6E,10E)-3,7,11,15-tetramethylhexadeca-2,6,10,14-tetraen-1-yl]benzene-1,4-diol in the cytosol. geranylgeranyl-diphosphate:homogentisate geranylgeranyltransferase (EC 2.5.1.116), no gene assigned.
- 2-methyl-6-[(2E,6E,10E)-3,7,11,15-tetramethylhexadeca-2,6,10,14-tetraen-1-yl]benzene-1,4-diol => delta-Tocotrienol in the cytosol. delta-tocotrienol lyase (decyclizing) (EC 5.5.1.24), no gene assigned.
- S-Adenosyl-L-methionine + delta-Tocotrienol => S-Adenosyl-homocysteine + H+ + beta-Tocotrienol in the cytosol. S-adenosyl-L-methionine:delta-tocotrienol 5-O-methyltransferase (EC 2.1.1.95), no gene assigned.
- S-Adenosyl-L-methionine + 2-methyl-6-[(2E,6E,10E)-3,7,11,15-tetramethylhexadeca-2,6,10,14-tetraen-1-yl]benzene-1,4-diol => S-Adenosyl-homocysteine + H+ + 2,3-dimethyl-5-[(2E,6E,10E)-3,7,11,15-tetramethylhexadeca-2,6,10,14-tetraen-1-yl]benzene-1,4-diol in the cytosol. S-adenosyl-L-methionine:6-geranylgeranyl-2-methylbenzene-1,4-diol C3-methyltransferase (EC 2.1.1.295), no gene assigned.
- 2,3-dimethyl-5-[(2E,6E,10E)-3,7,11,15-tetramethylhexadeca-2,6,10,14-tetraen-1-yl]benzene-1,4-diol => gamma-Tocotrienol in the cytosol. gamma-tocotrienol lyase (decyclizing), no gene assigned.
- S-Adenosyl-L-methionine + gamma-Tocotrienol => S-Adenosyl-homocysteine + H+ + alpha-Tocotrienol in the cytosol. S-adenosyl-L-methionine:gamma-tocotrienol 5-O-methyltransferase, no gene assigned.

Subsystem: vitamin E biosynthesis (tocotrienols)